B_fragilis_NCTC9343 (cumbof/muODE): pyrimidine deoxyribonucleosides degradation
Organism: an organism or community that the file does not name
6 reactions and 2 genes.

- H+ + H2O + Cytidine -> NH3 + Uridine in the cytosol. Cytidine aminohydrolase (EC 3.5.4.5), no gene assigned.
- Phosphate + Deoxyguanosine <-> Guanine + deoxyribose-1-phosphate in the cytosol. Deoxyguanosine:orthophosphate ribosyltransferase (EC 2.4.2.1), encoded by NC_003228_3_3210 or NC_003228_3_984.
- Phosphate + Deoxyuridine <-> Uracil + deoxyribose-1-phosphate in the cytosol. deoxyuridine:orthophosphate 2-deoxy-D-ribosyltransferase (EC 2.4.2.1), encoded by NC_003228_3_3210 or NC_003228_3_984.
- Phosphate + Deoxyinosine <-> HYXN + deoxyribose-1-phosphate in the cytosol. Deoxyinosine:orthophosphate ribosyltransferase (EC 2.4.2.1), encoded by NC_003228_3_3210 or NC_003228_3_984.
- H+ + H2O + Deoxycytidine -> NH3 + Deoxyuridine in the cytosol. Deoxycytidine aminohydrolase (EC 3.5.4.5), no gene assigned.
- H+ + H2O + 5'-Deoxy-5-fluorocytidine -> NH3 + Doxifluridine in the cytosol. 5'-deoxy-5-fluorocytidine aminohydrolase (EC 3.5.4.5), no gene assigned.